One subsystem of 28026.0 (lanl/friendlyNets), a genome-scale metabolic model of Bifidobacterium pseudocatenulatum: 3 reactions.
The model file names no subsystems; reactions are grouped by the subsystem or pathway that their identifiers have in BiGG, VMH, KEGG or MetaCyc, so a group may be only a fragment of its pathway.

1. RXN-8629, EC 1.8.1.4
   DIHYDROLIPOYL-GCVH + NAD => PROTEIN-LIPOYLLYSINE + NADH + H+  (cytosol)

2. glycine:H-protein-lipoyllysine oxidoreductase (decarboxylating, acceptor-amino-methylating), EC 1.4.4.2
   Glycine + H+ + PROTEIN-LIPOYLLYSINE => CO2 + AMINOMETHYLDIHYDROLIPOYL-GCVH  (cytosol)

3. [protein]-8-S-aminomethyldihydrolipoyllysine:tetrahydrofolate aminomethyltransferase (ammonia-forming), EC 2.1.2.10
   AMINOMETHYLDIHYDROLIPOYL-GCVH + Tetrahydrofolate => NH3 + 5-10-Methylenetetrahydrofolate + DIHYDROLIPOYL-GCVH  (cytosol)

Subsystem: glycine biosynthesis II